One subsystem of blankName (saracardoso/Metabolic_Models), a genome-scale metabolic model of Homo sapiens: 37 reactions and 37 genes.

1. MAR03822, EC 1.5.1.12
   1-pyrroline-5-carboxylate + 2 H2O + NAD+ → glutamate + H+ + NADH  (mitochondria)
   Genes: ALDH4A1

2. MAR04109, EC 2.6.1.2
   AKG + alanine ⇌ glutamate + pyruvate  (mitochondria)
   Genes: GPT2
   Evidence: PMID 15663181, 2088925, 454616

3. MAR04693, EC 2.6.1.19
   4-aminobutyrate + AKG ⇌ glutamate + succinate semialdehyde  (mitochondria)
   Genes: ABAT

4. MAR04287, EC 1.2.1.16
   H2O + NADP+ + succinate semialdehyde → 2 H+ + NADPH + succinate  (mitochondria)
   Genes: LDHA
   Evidence: PMID 4066712, 7814412

5. MAR04285, EC 1.2.1.24, 1.2.1.16
   H2O + NAD+ + succinate semialdehyde → 2 H+ + NADH + succinate  (mitochondria)
   Genes: ALDH5A1 or KIAA0319
   Evidence: PMID 3190233, 656447, 7616245, 7814412 Closed in the default model.

6. Formation of 4-Hydroxy-Butyrate, EC 2.3.1.9
   H+ + NADH + succinate semialdehyde → NAD+ + 4-Hydroxy-Butyrate  (mitochondria)
   Evidence: PMID 9553943, 3126356

7. MAR04197, EC 2.6.1.15, 2.6.1.63
   glutamine + pyruvate → 2-oxoglutaramate + alanine  (mitochondria)
   Genes: AADAT or KYAT3
   Evidence: PMID 12850267, 1296212, 3003500, 4762917, 4797019, 4822504, 5059882 Closed in the default model.

8. MAR04115, EC 3.5.1.3
   2-oxoglutaramate + H2O → AKG + H+ + NH3  (mitochondria)
   Genes: NIT2
   Evidence: PMID 3003502, 319948, 4436326, 5114531, 894284 Closed in the default model.

9. MAR03802, EC 1.4.1.3
   AKG + 2 H+ + NADH + NH3 → glutamate + H2O + NAD+  (mitochondria)
   Genes: GLUD1 or GLUD2
   Evidence: PMID 11254391, 3377777 Closed in the default model.

10. MAR03804, EC 1.4.1.3
   AKG + 2 H+ + NADPH + NH3 → glutamate + H2O + NADP+  (mitochondria)
   Genes: GLUD1 or GLUD2
   Evidence: PMID 11254391, 3377777 Closed in the default model.

11. MAR03827, EC 2.6.1.1
   AKG + aspartate → glutamate + OAA  (mitochondria)
   Genes: GOT2
   Evidence: PMID 3207426, 7499788, 7719646 Closed in the default model.

12. MAR03865, EC 2.6.1.1, 2.6.1.7
   3-sulfinoalanine + AKG + H+ → 3-sulfinylpyruvic acid + glutamate  (mitochondria)
   Genes: GOT2 Closed in the default model.

13. MAR06780, EC 2.6.1.5, 2.6.1.57, 2.6.1.1
   AKG + tyrosine → 4-hydroxyphenylpyruvate + glutamate  (mitochondria)
   Genes: GOT2 or TAT Closed in the default model.

14. MAR03862, EC 3.4.19.5
   asparagine + H2O → aspartate + H+ + NH3  (mitochondria)
   Genes: ASRGL1 or ASPG Closed in the default model.

15. MAR08626
   acetyl-CoA + aspartate → CoA + H+ + N-acetyl-L-aspartate  (mitochondria)
   Genes: ASPNAT Closed in the default model.

16. MAR03870, EC 1.8.1.7
   GSSG + H+ + NADPH → 2 GSH + NADP+  (mitochondria)
   Genes: GSR
   Evidence: PMID 10708558, 10781871, 1154381, 12821209, 237922, 3003504, 31912, 4380255, 6170346, 8981046, 9621574

17. MAR03873, EC 6.3.4.16
   2 ATP + CO2 + H2O + NH3 → 2 ADP + carbamoyl-phosphate + 2 H+ + Pi  (mitochondria)
   Genes: CPS1
   Evidence: PMID 15897806, 175068, 2893372, 3886433, 4347313, 7248316 Closed in the default model.

18. MAR08654, EC 6.3.4.16
   2 ATP + HCO3- + NH3 → 2 ADP + carbamoyl-phosphate + H+ + Pi  (mitochondria)
   Genes: CPS1 Closed in the default model.

19. MAR03892, EC 3.5.1.2, 3.5.1.38
   glutamine + H2O → glutamate + H+ + NH3  (mitochondria)
   Genes: GLS
   Evidence: PMID 11015561, 11130979, 17267261, 6704422

20. MAR04118, EC 1.8.1.7
   GSSG + H+ + NADPH → 2 GSH + NADP+  (cytosol)
   Genes: GSR
   Evidence: PMID 10708558, 10781871, 1154381, 12821209, 237922, 3003504, 31912, 4380255, 6170346, 8981046, 9621574 Closed in the default model.

21. MAR06969, EC 3.5.1.15
   H2O + N-acetyl-L-asparagine → acetate + asparagine  (cytosol)
   Genes: ASPA or ACY3
   Evidence: PMID 10837925, 8252036 Closed in the default model.

22. MAR04172, EC 3.5.1.1, 3.5.1.38
   asparagine + H2O → aspartate + H+ + NH3  (cytosol)
   Genes: ASRGL1 or ASPG
   Evidence: PMID 4311065, 4894450 Closed in the default model.

23. MAR03811, EC 6.3.4.5
   aspartate + ATP + citrulline → AMP + argininosuccinate + H+ + PPi  (cytosol)
   Genes: ASS1
   Evidence: PMID 12055339, 518841, 6194510, 650761, 652976, 7776957 Closed in the default model.

24. MAR03813, EC 4.3.2.1
   arginine + fumarate ⇌ argininosuccinate  (cytosol)
   Genes: ASL or CRCP
   Evidence: PMID 11092456, 12055339

25. MAR03829, EC 2.6.1.1
   AKG + aspartate ⇌ glutamate + OAA  (cytosol)
   Genes: GOT1 or GOT1L1
   Evidence: PMID 3207426, 7499788, 7719646

26. MAR03890, EC 6.3.1.2
   ATP + glutamate + NH3 → ADP + glutamine + Pi  (cytosol)
   Genes: GLUL or LGSN
   Evidence: PMID 11080211, 1356223, 14583610, 16213501, 7595668, 8838581, 9053810

27. MAR09802, EC 3.5.1.2, 3.5.1.38
   glutamine + H2O → glutamate + H+ + NH3  (cytosol)
   Genes: GLS2
   Evidence: PMID 11015561, 11130979, 17267261, 6704422 Closed in the default model.

28. MAR04690, EC 4.1.1.15
   glutamate + H+ → 4-aminobutyrate + CO2  (cytosol)
   Genes: GAD1 or GAD2 Closed in the default model.

29. MAR06970, EC 2.6.1.2
   (S)-2-aminobutanoate + AKG ⇌ 2-oxobutyrate + glutamate  (cytosol)
   Genes: GPT
   Evidence: PMID 6820415

30. MAR03903, EC 6.3.5.4
   aspartate + ATP + glutamine + H2O → AMP + asparagine + glutamate + H+ + PPi  (cytosol)
   Genes: ASNS
   Evidence: PMID 4216348 Closed in the default model.

31. MAR04196, EC 2.6.1.15, 2.6.1.63
   glutamine + pyruvate → 2-oxoglutaramate + alanine  (cytosol)
   Genes: KYAT1
   Evidence: PMID 12850267, 1296212, 3003500, 4762917, 4797019, 4822504, 5059882 Closed in the default model.

32. MAR04114, EC 3.5.1.3
   2-oxoglutaramate + H2O → AKG + H+ + NH3  (cytosol)
   Genes: NIT2
   Evidence: PMID 3003502, 319948, 4436326, 5114531, 894284 Closed in the default model.

33. MAR03899, EC 2.6.1.2
   AKG + alanine → glutamate + pyruvate  (cytosol)
   Genes: GPT
   Evidence: PMID 15663181, 2088925, 454616 Closed in the default model.

34. MAR03831, EC 4.3.1.1
   aspartate → fumarate + H+ + NH3  (cytosol)
   Genes: FH Closed in the default model.

35. MAR07641, EC 1.4.3.1
   D-aspartate + H2O + O2 → H+ + H2O2 + NH3 + OAA  (peroxisome)
   Genes: DDO

36. MAR07642
   D-alanine → alanine  (cytosol)
   Genes: PLPBP Closed in the default model.

37. MAR08628, EC 3.5.1.15
   H2O + N-acetyl-L-aspartate → acetate + aspartate  (cytosol)
   Genes: ASPA or ACY3 Closed in the default model.

Genes: GLUD1, GLUD2, ASS1, ASL, CRCP, ALDH4A1, GOT2, GOT1, GOT1L1, FH, ASRGL1, ASPG, GSR, CPS1, GLUL, LGSN, GLS, GLS2, GPT, ASNS, GPT2, NIT2, KYAT1, AADAT, KYAT3, LDHA, GAD1, GAD2, ABAT, TAT, ASPA, ACY3, DDO, PLPBP, ASPNAT, ALDH5A1, KIAA0319

Subsystem: Alanine, aspartate and glutamate metabolism